Cell Envelope Biosynthesis, Cellulose Metabolism in an organism or community that the file does not name
Subsystem of SRR9220536.asm1 (Gibbons-Lab/2021_microbiome_course_data), a genome-scale metabolic model of an organism or community that the file does not name. It holds 3 reactions and 5 genes.
The model file names no subsystems; reactions are grouped by the subsystem or pathway that their identifiers have in BiGG, VMH, KEGG or MetaCyc, so a group may be only a fragment of its pathway.

- H2O [cytosol] + 4 UDPglucose [cytosol] → Cellulose (n=4 repeating units) [periplasm] + 4 H+ [cytosol] + 4 UDP [cytosol]. Cellulose synthase  UDP forming, encoded by k141_53_10 and k141_53_13 and k141_53_14.
- Cellulose (n=4 repeating units) + H2O → 2 Cellobiose in the periplasm. Endo 1 4 D glucanase cellolose, encoded by k141_53_12.
- Cellobiose + H2O → 2 D-Glucose in the periplasm. Beta glucosidase  periplasmic, encoded by k141_70_66.